# Aminoacyl-tRNA biosynthesis - Enterobacter hormaechei NCTC 9394
KEGG pathway eclo00970
Organism: Enterobacter hormaechei NCTC 9394 (Prokaryotes > Bacteria > Enterobacteria > Enterobacter)
The steps and any description are KEGG's general ones. This genome's genes are matched to them by orthology.
Class: Genetic Information Processing > Translation

Reactions:
L-Tyrosine => L-Tyrosyl-tRNA(Tyr). ATP + L-Tyrosine + tRNA(Tyr) <=> AMP + Diphosphate + L-Tyrosyl-tRNA(Tyr) (R02918, EC 6.1.1.1). Catalysed by tyrosyl-tRNA synthetase: ENC_13080.
L-Alanine => L-Alanyl-tRNA. ATP + L-Alanine + tRNA(Ala) <=> AMP + Diphosphate + L-Alanyl-tRNA (R03038, EC 6.1.1.7). Catalysed by alanyl-tRNA synthetase: ENC_29420.
L-Asparagine => L-Asparaginyl-tRNA(Asn). ATP + L-Asparagine + tRNA(Asn) <=> AMP + Diphosphate + L-Asparaginyl-tRNA(Asn) (R03648, EC 6.1.1.22). Catalysed by asparaginyl-tRNA synthetase: ENC_17510.
L-Cysteine => L-Cysteinyl-tRNA(Cys). ATP + L-Cysteine + tRNA(Cys) <=> AMP + Diphosphate + L-Cysteinyl-tRNA(Cys) (R03650, EC 6.1.1.16). Catalysed by cysteinyl-tRNA synthetase: ENC_22230.
L-Glutamine => Glutaminyl-tRNA. ATP + L-Glutamine + tRNA(Gln) <=> AMP + Diphosphate + Glutaminyl-tRNA (R03652, EC 6.1.1.18). Catalysed by glutaminyl-tRNA synthetase: ENC_20470.
Glycine => Glycyl-tRNA(Gly). ATP + Glycine + tRNA(Gly) <=> AMP + Diphosphate + Glycyl-tRNA(Gly) (R03654, EC 6.1.1.14). Catalysed by glycyl-tRNA synthetase alpha chain: ENC_47300; glycyl-tRNA synthetase beta chain: ENC_47290.
L-Isoleucine => L-Isoleucyl-tRNA(Ile). ATP + L-Isoleucine + tRNA(Ile) <=> AMP + Diphosphate + L-Isoleucyl-tRNA(Ile) (R03656, EC 6.1.1.5). Catalysed by isoleucyl-tRNA synthetase: ENC_45430.
L-Leucine => L-Leucyl-tRNA. ATP + L-Leucine + tRNA(Leu) <=> AMP + Diphosphate + L-Leucyl-tRNA (R03657, EC 6.1.1.4). Catalysed by leucyl-tRNA synthetase: ENC_20680.
L-Methionine => L-Methionyl-tRNA. ATP + L-Methionine + tRNA(Met) <=> AMP + Diphosphate + L-Methionyl-tRNA (R03659, EC 6.1.1.10). Catalysed by methionyl-tRNA synthetase: ENC_40450.
L-Phenylalanine => L-Phenylalanyl-tRNA(Phe). ATP + L-Phenylalanine + tRNA(Phe) <=> AMP + Diphosphate + L-Phenylalanyl-tRNA(Phe) (R03660, EC 6.1.1.20). Catalysed by phenylalanyl-tRNA synthetase alpha chain: ENC_14140; phenylalanyl-tRNA synthetase beta chain: ENC_14130.
L-Proline => L-Prolyl-tRNA(Pro). ATP + L-Proline + tRNA(Pro) <=> AMP + Diphosphate + L-Prolyl-tRNA(Pro) (R03661, EC 6.1.1.15). Catalysed by prolyl-tRNA synthetase: ENC_47160.
L-Serine => L-Seryl-tRNA(Ser). ATP + L-Serine + tRNA(Ser) <=> AMP + Diphosphate + L-Seryl-tRNA(Ser) (R03662, EC 6.1.1.11). Catalysed by seryl-tRNA synthetase: ENC_17880.
L-Threonine => L-Threonyl-tRNA(Thr). ATP + L-Threonine + tRNA(Thr) <=> AMP + Diphosphate + L-Threonyl-tRNA(Thr) (R03663, EC 6.1.1.3). Catalysed by threonyl-tRNA synthetase: ENC_14180.
L-Tryptophan => L-Tryptophanyl-tRNA(Trp). ATP + L-Tryptophan + tRNA(Trp) <=> AMP + Diphosphate + L-Tryptophanyl-tRNA(Trp) (R03664, EC 6.1.1.2). Catalysed by tryptophanyl-tRNA synthetase: ENC_25810, ENC_44170.
L-Valine => L-Valyl-tRNA(Val). ATP + L-Valine + tRNA(Val) <=> AMP + Diphosphate + L-Valyl-tRNA(Val) (R03665, EC 6.1.1.9). Catalysed by valyl-tRNA synthetase: ENC_34520.
L-Glutamate => L-Glutamyl-tRNA(Glu). tRNA(Glu) + L-Glutamate + ATP <=> L-Glutamyl-tRNA(Glu) + Diphosphate + AMP (R05578, EC 6.1.1.17). Catalysed by glutamyl-tRNA synthetase: ENC_38500.
L-Serine => L-Seryl-tRNA(Sec). ATP + L-Serine + tRNA(Sec) <=> AMP + Diphosphate + L-Seryl-tRNA(Sec) (R08218, EC 6.1.1.11). Catalysed by seryl-tRNA synthetase: ENC_17880.
L-Seryl-tRNA(Sec) => L-Selenocysteinyl-tRNA(Sec). L-Seryl-tRNA(Sec) + Selenophosphoric acid <=> L-Selenocysteinyl-tRNA(Sec) + Orthophosphate (R08219, EC 2.9.1.1). Catalysed by L-seryl-tRNA(Ser) seleniumtransferase: ENC_43520, ENC_47610.

Other genes on the map:
ENC_T_48050: ENC_T_48050 [K14218]
ENC_T_48060: ENC_T_48060 [K14218]
ENC_T_48170: ENC_T_48170 [K14219]
ENC_T_48270: ENC_T_48270 [K14219]
ENC_T_48310: ENC_T_48310 [K14219]
ENC_T_48370: ENC_T_48370 [K14219]
ENC_T_48420: ENC_T_48420 [K14219]
ENC_T_48030: ENC_T_48030 [K14220]
ENC_T_48070: ENC_T_48070 [K14220]
ENC_T_48150: ENC_T_48150 [K14220]
ENC_T_48160: ENC_T_48160 [K14220]
ENC_T_48090: ENC_T_48090 [K14221]
ENC_T_48280: ENC_T_48280 [K14221]
ENC_T_48290: ENC_T_48290 [K14221]
ENC_T_47900: ENC_T_47900 [K14222]
ENC_T_47980: ENC_T_47980 [K14223]
ENC_T_47990: ENC_T_47990 [K14223]
ENC_T_48010: ENC_T_48010 [K14223]
ENC_T_48020: ENC_T_48020 [K14223]
ENC_T_47890: ENC_T_47890 [K14225]
ENC_T_48250: ENC_T_48250 [K14225]
ENC_T_48490: ENC_T_48490 [K14225]
ENC_T_48430: ENC_T_48430 [K14226]
ENC_T_47910: ENC_T_47910 [K14228]
ENC_T_47970: ENC_T_47970 [K14228]
ENC_T_48080: ENC_T_48080 [K14228]
ENC_T_48110: ENC_T_48110 [K14228]
ENC_T_48120: ENC_T_48120 [K14228]
ENC_T_48130: ENC_T_48130 [K14228]
ENC_T_48230: ENC_T_48230 [K14228]
ENC_T_48440: ENC_T_48440 [K14228]
ENC_T_48210: ENC_T_48210 [K14229]
ENC_T_48320: ENC_T_48320 [K14229]
ENC_T_48340: ENC_T_48340 [K14229]
ENC_T_48350: ENC_T_48350 [K14229]
ENC_T_48360: ENC_T_48360 [K14229]
ENC_T_47960: ENC_T_47960 [K14230]
ENC_T_48000: ENC_T_48000 [K14230]
ENC_T_48240: ENC_T_48240 [K14230]
ENC_T_48040: ENC_T_48040 [K14231]
ENC_T_48140: ENC_T_48140 [K14231]
ENC_T_48450: ENC_T_48450 [K14232]
ENC_T_48460: ENC_T_48460 [K14232]
ENC_T_47940: ENC_T_47940 [K14233]
ENC_T_47950: ENC_T_47950 [K14233]
ENC_T_48260: ENC_T_48260 [K14233]
ENC_T_48380: ENC_T_48380 [K14233]
ENC_T_48390: ENC_T_48390 [K14233]
ENC_T_48220: ENC_T_48220 [K14234]
ENC_T_48300: ENC_T_48300 [K14234]
ENC_T_48470: ENC_T_48470 [K14234]
ENC_T_48500: ENC_T_48500 [K14234]
ENC_T_48100: ENC_T_48100 [K14235]
ENC_T_48400: ENC_T_48400 [K14236]
ENC_T_48410: ENC_T_48410 [K14236]
ENC_T_48480: ENC_T_48480 [K14236]
ENC_T_47920: ENC_T_47920 [K14237]
ENC_T_47930: ENC_T_47930 [K14237]
ENC_T_48180: ENC_T_48180 [K14237]
ENC_T_48190: ENC_T_48190 [K14237]
ENC_T_48200: ENC_T_48200 [K14237]
ENC_T_48330: ENC_T_48330 [K14237]
ENC_T_47880: ENC_T_47880 [K14238]
